phaeogem Ectocarpus sp2 MALE, a genome-scale metabolic model of Ectocarpus: subsystems with one or two reactions (part 3 of 11)

- a long-chain fatty acid + a soluble [acyl-carrier protein] + ATP => a long-chain fatty acyl-[acyl-carrier protein] + AMP + diphosphate in the cytosol. long-chain fatty acid [acyl-carrier-protein] ligase, encoded by Ecto_sp2_M_contig648_13384_1.
- an [MbtD non-ribosomal peptide synthase] + malonyl-CoA => CoA + a malonyl-[MbtD non-ribosomal peptide synthase] in the cytosol. RXN185E-16, encoded by (Ecto_sp2_M_contig311_8349_1) or (Ecto_sp2_M_contig871_15695_1).
Subsystem: mycobactin biosynthesis

- a long-chain fatty acid + a soluble [acyl-carrier protein] + ATP => a long-chain fatty acyl-[acyl-carrier protein] + AMP + diphosphate in the cytosol. long-chain fatty acid [acyl-carrier-protein] ligase, encoded by Ecto_sp2_M_contig648_13384_1.
Subsystem: alkane biosynthesis I

- 4-amino-4-deoxychorismate => H+ + 4-aminobenzoate + pyruvate in the cytosol. 4-amino-4-deoxychorismate pyruvate-lyase, encoded by Ecto_sp2_M_contig1115_910_1.
Subsystem: 4-aminobenzoate biosynthesis

- 4-amino-4-deoxychorismate => H+ + 4-aminobenzoate + pyruvate in the cytosol. 4-amino-4-deoxychorismate pyruvate-lyase, encoded by Ecto_sp2_M_contig1115_910_1.
Subsystem: 4-aminobenzoate biosynthesis II

- 2'-deoxyadenosine + H2O + H+ => 2'-deoxyinosine + ammonium in the cytosol. adenosine deaminase, encoded by (Ecto_sp2_M_contig1824_4847_1) or (Ecto_sp2_M_contig19_5111_1) or (Ecto_sp2_M_contig1048_381_1) or (Ecto_sp2_M_contig473_10989_1) or (Ecto_sp2_M_contig7484_14510_1) or (Ecto_sp2_M_contig6067_12863_1) or (Ecto_sp2_M_contig15685_3704_1).
Subsystem: purine deoxyribonucleosides degradation I

- 2'-deoxyadenosine + H2O + H+ => 2'-deoxyinosine + ammonium in the cytosol. adenosine deaminase, encoded by (Ecto_sp2_M_contig1824_4847_1) or (Ecto_sp2_M_contig19_5111_1) or (Ecto_sp2_M_contig1048_381_1) or (Ecto_sp2_M_contig473_10989_1) or (Ecto_sp2_M_contig7484_14510_1) or (Ecto_sp2_M_contig6067_12863_1) or (Ecto_sp2_M_contig15685_3704_1).
Subsystem: purine deoxyribonucleosides degradation II

- adenosine + H2O + H+ => inosine + ammonium in the cytosol. adenosine deaminase, encoded by (Ecto_sp2_M_contig19_5111_1) or (Ecto_sp2_M_contig1824_4847_1) or (Ecto_sp2_M_contig1048_381_1) or (Ecto_sp2_M_contig473_10989_1) or (Ecto_sp2_M_contig7484_14510_1) or (Ecto_sp2_M_contig6067_12863_1) or (Ecto_sp2_M_contig15685_3704_1).
- α-D-ribose-1-phosphate <=> D-ribose 5-phosphate in the cytosol. D-Ribose 1,5-phosphomutase, encoded by Ecto_sp2_M_contig5113_11559_1.
Subsystem: purine ribonucleosides degradation

- adenosine + H2O + H+ => inosine + ammonium in the cytosol. adenosine deaminase, encoded by (Ecto_sp2_M_contig19_5111_1) or (Ecto_sp2_M_contig1824_4847_1) or (Ecto_sp2_M_contig1048_381_1) or (Ecto_sp2_M_contig473_10989_1) or (Ecto_sp2_M_contig7484_14510_1) or (Ecto_sp2_M_contig6067_12863_1) or (Ecto_sp2_M_contig15685_3704_1).
Subsystem: adenine and adenosine salvage V

- adenosine + H2O + H+ => inosine + ammonium in the cytosol. adenosine deaminase, encoded by (Ecto_sp2_M_contig19_5111_1) or (Ecto_sp2_M_contig1824_4847_1) or (Ecto_sp2_M_contig1048_381_1) or (Ecto_sp2_M_contig473_10989_1) or (Ecto_sp2_M_contig7484_14510_1) or (Ecto_sp2_M_contig6067_12863_1) or (Ecto_sp2_M_contig15685_3704_1).
Subsystem: adenine and adenosine salvage III

- adenosine + ATP => H+ + AMP + ADP in the cytosol. ATP:adenosine 5'-phosphotransferase, encoded by Ecto_sp2_M_contig22414_6281_1.
Subsystem: adenine and adenosine salvage VI

- S-adenosyl-L-homocysteine + H2O => L-homocysteine + adenosine in the cytosol. S-Adenosyl-L-homocysteine hydrolase, encoded by Ecto_sp2_M_contig277_7585_1.
- ATP + L-methionine + H2O => S-adenosyl-L-methionine + phosphate + diphosphate in the cytosol. ATP:L-methione S-adenosyltransferase, encoded by Ecto_sp2_M_contig515_11607_1.
Subsystem: L-methionine degradation I (to L-homocysteine)

- adenine + 5-phospho-α-D-ribose 1-diphosphate => AMP + diphosphate in the cytosol. AMP:pyrophosphate phosphoribosyltransferase, encoded by Ecto_sp2_M_contig6875_13856_1.
Subsystem: adenine salvage

- adenine + 5-phospho-α-D-ribose 1-diphosphate => AMP + diphosphate in the cytosol. AMP:pyrophosphate phosphoribosyltransferase, encoded by Ecto_sp2_M_contig6875_13856_1.
Subsystem: adenine and adenosine salvage II

- adenine + 5-phospho-α-D-ribose 1-diphosphate => AMP + diphosphate in the cytosol. AMP:pyrophosphate phosphoribosyltransferase, encoded by Ecto_sp2_M_contig6875_13856_1.
Subsystem: adenine and adenosine salvage I

- ATP + H+ + sulfate <=> adenosine 5'-phosphosulfate + diphosphate in the cytosol. ATP:sulfate adenylyltransferase, encoded by (Ecto_sp2_M_contig130_2196_1) or (Ecto_sp2_M_contig1546_3588_1) or (Ecto_sp2_M_contig38_9578_1) or (Ecto_sp2_M_contig3496_9036_1) or (Ecto_sp2_M_contig2312_6458_1) or (Ecto_sp2_M_contig3151_8436_1).
- adenosine 5'-phosphosulfate + ATP => H+ + 3'-phosphoadenylyl-sulfate + ADP in the cytosol. ATP:adenylylsulfate 3'-phosphotransferase, encoded by (Ecto_sp2_M_contig38_9578_1) or (Ecto_sp2_M_contig3496_9036_1) or (Ecto_sp2_M_contig11612_1230_1) or (Ecto_sp2_M_contig1546_3588_1) or (Ecto_sp2_M_contig2312_6458_1) or (Ecto_sp2_M_contig3151_8436_1).
Subsystem: sulfate activation for sulfonation

- ADP + a reduced thioredoxin => dADP + an oxidized thioredoxin + H2O in the cytosol. ADP reductase, encoded by (Ecto_sp2_M_contig2117_5875_1) or (Ecto_sp2_M_contig12022_1541_1) or (Ecto_sp2_M_contig1925_5198_1) or (Ecto_sp2_M_contig55_12106_1) or (Ecto_sp2_M_contig9458_16367_1 and Ecto_sp2_M_contig30803_8283_1 and Ecto_sp2_M_contig11440_1113_1) or (Ecto_sp2_M_contig249_6924_1) or (Ecto_sp2_M_contig6597_13528_1) or (Ecto_sp2_M_contig9458_16367_1) or (Ecto_sp2_M_contig981_16691_1) or (Ecto_sp2_M_contig11440_1113_1) or (Ecto_sp2_M_contig30803_8283_1) or (Ecto_sp2_M_contig8493_15494_1) or (Ecto_sp2_M_contig12022_1541_1 and Ecto_sp2_M_contig6597_13528_1).
- ATP + dADP => ADP + dATP in the cytosol. nucleoside diphosphate kinase, encoded by (Ecto_sp2_M_contig3102_8329_1) or (Ecto_sp2_M_contig7931_14932_1) or (Ecto_sp2_M_contig9458_16367_1 and Ecto_sp2_M_contig30803_8283_1 and Ecto_sp2_M_contig11440_1113_1) or (Ecto_sp2_M_contig8493_15494_1) or (Ecto_sp2_M_contig981_16691_1) or (Ecto_sp2_M_contig4720_10979_1) or (Ecto_sp2_M_contig126_1892_1) or (Ecto_sp2_M_contig12022_1541_1) or (Ecto_sp2_M_contig2928_7945_1) or (Ecto_sp2_M_contig9969_16819_1) or (Ecto_sp2_M_contig1754_4554_1) or (Ecto_sp2_M_contig6597_13528_1) or (Ecto_sp2_M_contig2869_7808_1) or (Ecto_sp2_M_contig2571_7155_1) or (Ecto_sp2_M_contig9458_16367_1) or (Ecto_sp2_M_contig411_10101_1) or (Ecto_sp2_M_contig2835_7738_1) or (Ecto_sp2_M_contig2928_7945_1 and Ecto_sp2_M_contig9969_16819_1) or (Ecto_sp2_M_contig12022_1541_1 and Ecto_sp2_M_contig6597_13528_1) or (Ecto_sp2_M_contig11440_1113_1) or (Ecto_sp2_M_contig5929_12681_1) or (Ecto_sp2_M_contig30803_8283_1) or (Ecto_sp2_M_contig5293_11816_1) or (Ecto_sp2_M_contig8985_15952_1).
Subsystem: adenosine deoxyribonucleotides de novo biosynthesis

- H2O + agmatine => urea + putrescine in the cytosol. Agmatine amidinohydrolase, encoded by Ecto_sp2_M_contig6227_13060_1.
Subsystem: L-arginine degradation III (arginine decarboxylase/agmatinase pathway)

- H2O + agmatine => urea + putrescine in the cytosol. Agmatine amidinohydrolase, encoded by Ecto_sp2_M_contig6227_13060_1.
Subsystem: putrescine biosynthesis I

- H2O + agmatine => ammonium + N-carbamoylputrescine in the cytosol. Agmatine iminohydrolase, encoded by Ecto_sp2_M_contig1468_3190_1.
- 2 H+ + N-carbamoylputrescine + H2O => putrescine + CO2 + ammonium in the cytosol. N-Carbamoylputrescine amidohydrolase, encoded by Ecto_sp2_M_contig4518_10682_1.
Subsystem: L-arginine degradation IV (arginine decarboxylase/agmatine deiminase pathway)

- H2O + agmatine => ammonium + N-carbamoylputrescine in the cytosol. Agmatine iminohydrolase, encoded by Ecto_sp2_M_contig1468_3190_1.
- 2 H+ + N-carbamoylputrescine + H2O => putrescine + CO2 + ammonium in the cytosol. N-Carbamoylputrescine amidohydrolase, encoded by Ecto_sp2_M_contig4518_10682_1.
Subsystem: putrescine biosynthesis II

- glyoxylate + L-alanine <=> glycine + pyruvate in the cytosol. L-Alanine:glyoxylate aminotransferase, encoded by (Ecto_sp2_M_contig167_4179_1) or (Ecto_sp2_M_contig1939_5257_1).
Subsystem: glycine biosynthesis III

- 2-oxoglutarate + L-alanine <=> L-glutamate + pyruvate in the cytosol. L-Alanine:2-oxoglutarate aminotransferase, encoded by (Ecto_sp2_M_contig1939_5257_1) or (Ecto_sp2_M_contig167_4179_1).
Subsystem: L-alanine degradation III

- 2-oxoglutarate + L-alanine <=> L-glutamate + pyruvate in the cytosol. L-Alanine:2-oxoglutarate aminotransferase, encoded by (Ecto_sp2_M_contig1939_5257_1) or (Ecto_sp2_M_contig167_4179_1).
Subsystem: PWY-8189

- 2-oxoglutarate + L-alanine <=> L-glutamate + pyruvate in the cytosol. L-Alanine:2-oxoglutarate aminotransferase, encoded by (Ecto_sp2_M_contig1939_5257_1) or (Ecto_sp2_M_contig167_4179_1).
Subsystem: L-alanine biosynthesis II

- 2-oxoglutarate + L-alanine <=> L-glutamate + pyruvate in the cytosol. L-Alanine:2-oxoglutarate aminotransferase, encoded by (Ecto_sp2_M_contig1939_5257_1) or (Ecto_sp2_M_contig167_4179_1).
- (R)-lactate + NAD+ <=> pyruvate + NADH + H+ in the cytosol. D-lactate dehydrogenase, encoded by (Ecto_sp2_M_contig7238_14247_1) or (Ecto_sp2_M_contig1914_5165_1).
Subsystem: PWY-8188

- ethanol + NAD+ <=> acetaldehyde + NADH + H+ in the cytosol. alcohol dehydrogenase (NAD+), encoded by (Ecto_sp2_M_contig6167_12986_1) or (Ecto_sp2_M_contig3897_9748_1 and Ecto_sp2_M_contig1219_1636_1) or (Ecto_sp2_M_contig2043_5603_1) or (Ecto_sp2_M_contig3897_9748_1) or (Ecto_sp2_M_contig1219_1636_1) or (Ecto_sp2_M_contig1005_57_1) or (Ecto_sp2_M_contig1225_1684_1).
Subsystem: acetaldehyde biosynthesis I

- ethanol + NAD+ <=> acetaldehyde + NADH + H+ in the cytosol. alcohol dehydrogenase (NAD+), encoded by (Ecto_sp2_M_contig6167_12986_1) or (Ecto_sp2_M_contig3897_9748_1 and Ecto_sp2_M_contig1219_1636_1) or (Ecto_sp2_M_contig2043_5603_1) or (Ecto_sp2_M_contig3897_9748_1) or (Ecto_sp2_M_contig1219_1636_1) or (Ecto_sp2_M_contig1005_57_1) or (Ecto_sp2_M_contig1225_1684_1).
Subsystem: ethanol degradation I

- ethanol + NAD+ <=> acetaldehyde + NADH + H+ in the cytosol. alcohol dehydrogenase (NAD+), encoded by (Ecto_sp2_M_contig6167_12986_1) or (Ecto_sp2_M_contig3897_9748_1 and Ecto_sp2_M_contig1219_1636_1) or (Ecto_sp2_M_contig2043_5603_1) or (Ecto_sp2_M_contig3897_9748_1) or (Ecto_sp2_M_contig1219_1636_1) or (Ecto_sp2_M_contig1005_57_1) or (Ecto_sp2_M_contig1225_1684_1).
Subsystem: pyruvate fermentation to ethanol I

- ethanol + NAD+ <=> acetaldehyde + NADH + H+ in the cytosol. alcohol dehydrogenase (NAD+), encoded by (Ecto_sp2_M_contig6167_12986_1) or (Ecto_sp2_M_contig3897_9748_1 and Ecto_sp2_M_contig1219_1636_1) or (Ecto_sp2_M_contig2043_5603_1) or (Ecto_sp2_M_contig3897_9748_1) or (Ecto_sp2_M_contig1219_1636_1) or (Ecto_sp2_M_contig1005_57_1) or (Ecto_sp2_M_contig1225_1684_1).
Subsystem: pyruvate fermentation to ethanol II

- ethanol + NAD+ <=> acetaldehyde + NADH + H+ in the cytosol. alcohol dehydrogenase (NAD+), encoded by (Ecto_sp2_M_contig6167_12986_1) or (Ecto_sp2_M_contig3897_9748_1 and Ecto_sp2_M_contig1219_1636_1) or (Ecto_sp2_M_contig2043_5603_1) or (Ecto_sp2_M_contig3897_9748_1) or (Ecto_sp2_M_contig1219_1636_1) or (Ecto_sp2_M_contig1005_57_1) or (Ecto_sp2_M_contig1225_1684_1).
Subsystem: pyruvate fermentation to ethanol III

- α,α-trehalose + H2O => β-D-glucopyranose + α-D-glucopyranose in the cytosol. alpha,alpha-trehalase, encoded by (Ecto_sp2_M_contig4781_11057_1) or (Ecto_sp2_M_contig4538_10712_1) or (Ecto_sp2_M_contig18443_4917_1) or (Ecto_sp2_M_contig8672_15658_1).
- α-D-glucopyranose <=> β-D-glucopyranose in the cytosol. alpha-D-Glucose 1-epimerase, encoded by (Ecto_sp2_M_contig2379_6628_1) or (Ecto_sp2_M_contig14954_3336_1) or (Ecto_sp2_M_contig2713_7479_1 and Ecto_sp2_M_contig13126_2259_1).
Subsystem: trehalose degradation VI (periplasmic)

- octane + dioxygen + 2 a reduced rubredoxin + 2 H+ => octan-1-ol + H2O + 2 an oxidized rubredoxin in the cytosol. 1-hydroxylase, encoded by Ecto_sp2_M_contig2085_5758_1.
Subsystem: octane oxidation

- melibiose + H2O => Galactose + D-glucopyranose in the cytosol. alpha-galactosidase, encoded by Ecto_sp2_M_contig1076_607_1.
Subsystem: melibiose degradation

- aminoacetone + H2O + dioxygen => methylglyoxal + ammonium + hydrogen peroxide in the cytosol. Aminoacetone:oxygen oxidoreductase(deaminating)(flavin-containing), encoded by (Ecto_sp2_M_contig5156_11618_1) or (Ecto_sp2_M_contig10699_550_1) or (Ecto_sp2_M_contig102_182_1) or (Ecto_sp2_M_contig418_10202_1) or (Ecto_sp2_M_contig2313_6460_1) or (Ecto_sp2_M_contig16499_4081_1).
Subsystem: L-threonine degradation III (to methylglyoxal)

- 2-amino-3-carboxymuconate-6-semialdehyde + H+ => (2Z,4E)-2-amino-6-oxohexa-2,4-dienoate + CO2 in the cytosol. 2-Amino-3-carboxymuconate semialdehyde carboxy-lyase, encoded by Ecto_sp2_M_contig382_9614_1.
Subsystem: 2-nitrobenzoate degradation I

- chorismate + L-glutamine => H+ + anthranilate + L-glutamate + pyruvate in the cytosol. Chorismate pyruvate-lyase (amino-accepting), encoded by (Ecto_sp2_M_contig14354_3025_1) or (Ecto_sp2_M_contig13617_2571_1).
Subsystem: 4-hydroxy-2(1H)-quinolone biosynthesis

- chorismate + L-glutamine => H+ + anthranilate + L-glutamate + pyruvate in the cytosol. Chorismate pyruvate-lyase (amino-accepting), encoded by (Ecto_sp2_M_contig14354_3025_1) or (Ecto_sp2_M_contig13617_2571_1).
Subsystem: acridone alkaloid biosynthesis

- 3 H+ + 3 malonyl-CoA + (E)-4-coumaroyl-CoA => naringenin chalcone + 3 CO2 + 4 CoA in the cytosol. rxn01178, encoded by (Ecto_sp2_M_contig5183_11658_1) or (Ecto_sp2_M_contig3545_9129_1) or (Ecto_sp2_M_contig3845_9661_1 and Ecto_sp2_M_contig2642_7319_1) or (Ecto_sp2_M_contig2642_7319_1) or (Ecto_sp2_M_contig5183_11658_1 and Ecto_sp2_M_contig3545_9129_1) or (Ecto_sp2_M_contig5183_11658_1 and Ecto_sp2_M_contig3545_9129_1 and Ecto_sp2_M_contig3845_9661_1 and Ecto_sp2_M_contig2642_7319_1) or (Ecto_sp2_M_contig3845_9661_1).
- naringenin chalcone => (2S)-naringenin in the cytosol. Naringenin chalcone isomerase, encoded by (Ecto_sp2_M_contig4925_11280_1 and Ecto_sp2_M_contig18745_5026_1) or (Ecto_sp2_M_contig5175_11642_1) or (Ecto_sp2_M_contig7268_14277_1) or (Ecto_sp2_M_contig4925_11280_1).
Subsystem: flavonoid biosynthesis (in equisetum)

- arachidonate + dioxygen => (15S)-HpETE in the cytosol. Arachidonate:oxygen 15-oxidoreductase, encoded by Ecto_sp2_M_contig4506_10665_1 and Ecto_sp2_M_contig8105_15103_1.
Subsystem: lipoxin biosynthesis

- H2O + L-arginine <=> urea + L-ornithine in the cytosol. L-Arginine amidinohydrolase, encoded by (Ecto_sp2_M_contig264_7312_1) or (Ecto_sp2_M_contig162_3948_1).
- H+ + L-ornithine => CO2 + putrescine in the cytosol. L-Ornithine carboxy-lyase, encoded by (Ecto_sp2_M_contig14220_2951_1) or (Ecto_sp2_M_contig16523_4091_1 and Ecto_sp2_M_contig3615_9269_1) or (Ecto_sp2_M_contig2606_7240_1) or (Ecto_sp2_M_contig1142_1101_1) or (Ecto_sp2_M_contig10540_429_1) or (Ecto_sp2_M_contig2606_7240_1 and Ecto_sp2_M_contig10540_429_1).
Subsystem: putrescine biosynthesis III

- H2O + L-arginine <=> urea + L-ornithine in the cytosol. L-Arginine amidinohydrolase, encoded by (Ecto_sp2_M_contig264_7312_1) or (Ecto_sp2_M_contig162_3948_1).
- L-ornithine => L-proline + ammonium in the cytosol. L-Ornithine ammonia-lyase(cyclizing), encoded by Ecto_sp2_M_contig706_14069_1.
Subsystem: L-arginine degradation VII (arginase 3 pathway)

- L-tryptophan + H+ => tryptamine + CO2 in the cytosol. L-Tryptophan decarboxy-lyase, encoded by (Ecto_sp2_M_contig106_475_1 and Ecto_sp2_M_contig106_474_1) or (Ecto_sp2_M_contig3274_8653_1) or (Ecto_sp2_M_contig15243_3481_1) or (Ecto_sp2_M_contig8011_15013_1) or (Ecto_sp2_M_contig106_474_1) or (Ecto_sp2_M_contig106_475_1) or (Ecto_sp2_M_contig2973_8047_1).
- 4-hydroxy-L-tryptophan + H+ => 4-hydroxytryptamine + CO2 in the cytosol. RXN-19124, encoded by (Ecto_sp2_M_contig106_475_1 and Ecto_sp2_M_contig106_474_1) or (Ecto_sp2_M_contig3274_8653_1) or (Ecto_sp2_M_contig15243_3481_1) or (Ecto_sp2_M_contig8011_15013_1) or (Ecto_sp2_M_contig2973_8047_1) or (Ecto_sp2_M_contig106_475_1) or (Ecto_sp2_M_contig106_474_1).
Subsystem: psilocybin biosynthesis

- L-tryptophan + H+ => tryptamine + CO2 in the cytosol. L-Tryptophan decarboxy-lyase, encoded by (Ecto_sp2_M_contig106_475_1 and Ecto_sp2_M_contig106_474_1) or (Ecto_sp2_M_contig3274_8653_1) or (Ecto_sp2_M_contig15243_3481_1) or (Ecto_sp2_M_contig8011_15013_1) or (Ecto_sp2_M_contig106_474_1) or (Ecto_sp2_M_contig106_475_1) or (Ecto_sp2_M_contig2973_8047_1).
Subsystem: hydroxycinnamic acid serotonin amides biosynthesis

- L-tryptophan + H+ => tryptamine + CO2 in the cytosol. L-Tryptophan decarboxy-lyase, encoded by (Ecto_sp2_M_contig106_475_1 and Ecto_sp2_M_contig106_474_1) or (Ecto_sp2_M_contig3274_8653_1) or (Ecto_sp2_M_contig15243_3481_1) or (Ecto_sp2_M_contig8011_15013_1) or (Ecto_sp2_M_contig106_474_1) or (Ecto_sp2_M_contig106_475_1) or (Ecto_sp2_M_contig2973_8047_1).
Subsystem: beta-carboline biosynthesis

- L-tryptophan + H+ => tryptamine + CO2 in the cytosol. L-Tryptophan decarboxy-lyase, encoded by (Ecto_sp2_M_contig106_475_1 and Ecto_sp2_M_contig106_474_1) or (Ecto_sp2_M_contig3274_8653_1) or (Ecto_sp2_M_contig15243_3481_1) or (Ecto_sp2_M_contig8011_15013_1) or (Ecto_sp2_M_contig106_474_1) or (Ecto_sp2_M_contig106_475_1) or (Ecto_sp2_M_contig2973_8047_1).
- tryptamine + H2O + dioxygen => hydrogen peroxide + ammonium + (indol-3-yl)acetaldehyde in the cytosol. Tryptamine:oxygen oxidoreductase(deaminating)(flavin-containing), encoded by (Ecto_sp2_M_contig3205_8536_1) or (Ecto_sp2_M_contig552_12130_1) or (Ecto_sp2_M_contig5156_11618_1) or (Ecto_sp2_M_contig2495_6942_1).
Subsystem: L-tryptophan degradation VI (via tryptamine)

- L-tryptophan + H+ => tryptamine + CO2 in the cytosol. L-Tryptophan decarboxy-lyase, encoded by (Ecto_sp2_M_contig106_475_1 and Ecto_sp2_M_contig106_474_1) or (Ecto_sp2_M_contig3274_8653_1) or (Ecto_sp2_M_contig15243_3481_1) or (Ecto_sp2_M_contig8011_15013_1) or (Ecto_sp2_M_contig106_474_1) or (Ecto_sp2_M_contig106_475_1) or (Ecto_sp2_M_contig2973_8047_1).
Subsystem: secologanin and strictosidine biosynthesis

- ATP + L-aspartate + L-glutamine + H2O => AMP + diphosphate + L-asparagine + L-glutamate + H+ in the cytosol. L-aspartate:L-glutamine amido-ligase (AMP-forming), encoded by (Ecto_sp2_M_contig7560_14577_1) or (Ecto_sp2_M_contig361_9259_1) or (Ecto_sp2_M_contig5059_11483_1).
Subsystem: L-asparagine biosynthesis I

- L-aspartate + 2-oxoglutarate <=> oxaloacetate + L-glutamate in the cytosol. L-Aspartate:2-oxoglutarate aminotransferase, encoded by (Ecto_sp2_M_contig131_2240_1) or (Ecto_sp2_M_contig1428_2985_1) or (Ecto_sp2_M_contig253_7042_1) or (Ecto_sp2_M_contig869_15672_1).
Subsystem: L-aspartate degradation I

- L-aspartate + 2-oxoglutarate <=> oxaloacetate + L-glutamate in the cytosol. L-Aspartate:2-oxoglutarate aminotransferase, encoded by (Ecto_sp2_M_contig131_2240_1) or (Ecto_sp2_M_contig1428_2985_1) or (Ecto_sp2_M_contig253_7042_1) or (Ecto_sp2_M_contig869_15672_1).
Subsystem: L-glutamate degradation II

- L-aspartate + 2-oxoglutarate <=> oxaloacetate + L-glutamate in the cytosol. L-Aspartate:2-oxoglutarate aminotransferase, encoded by (Ecto_sp2_M_contig131_2240_1) or (Ecto_sp2_M_contig1428_2985_1) or (Ecto_sp2_M_contig253_7042_1) or (Ecto_sp2_M_contig869_15672_1).
Subsystem: L-aspartate biosynthesis

- L-aspartate + 2-oxoglutarate <=> oxaloacetate + L-glutamate in the cytosol. L-Aspartate:2-oxoglutarate aminotransferase, encoded by (Ecto_sp2_M_contig131_2240_1) or (Ecto_sp2_M_contig1428_2985_1) or (Ecto_sp2_M_contig253_7042_1) or (Ecto_sp2_M_contig869_15672_1).
- (S)-malate + NAD+ <=> oxaloacetate + NADH + H+ in the cytosol. (S)-malate:NAD+ oxidoreductase, encoded by (Ecto_sp2_M_contig5349_11898_1) or (Ecto_sp2_M_contig249_6922_1) or (Ecto_sp2_M_contig852_15530_1) or (Ecto_sp2_M_contig2484_6907_1) or (Ecto_sp2_M_contig930_16236_1) or (Ecto_sp2_M_contig2484_6907_1 and Ecto_sp2_M_contig930_16236_1).
Subsystem: L-aspartate degradation II

- L-asparagine + H2O => L-aspartate + ammonium in the cytosol. L-Asparagine amidohydrolase, encoded by Ecto_sp2_M_contig11778_1349_1.
Subsystem: superpathway of L-aspartate and L-asparagine biosynthesis

- L-asparagine + H2O => L-aspartate + ammonium in the cytosol. L-Asparagine amidohydrolase, encoded by Ecto_sp2_M_contig11778_1349_1.
Subsystem: L-asparagine degradation I

- L-aspartate 4-semialdehyde + phosphate + NADP+ <=> L-aspartyl-4-phosphate + NADPH + H+ in the cytosol. L-Aspartate-4-semialdehyde:NADP+ oxidoreductase (phosphorylating), encoded by (predicted_C_okamuranus_02622_vs_Ecto-sp2_M_contig3888) or (predicted_SJ08677_vs_Ecto-sp2_M_contig3888).
- L-aspartate + ATP => L-aspartyl-4-phosphate + ADP in the cytosol. ATP:L-aspartate 4-phosphotransferase, encoded by (Ecto_sp2_M_contig4133_10131_1 and Ecto_sp2_M_contig7482_14509_1) or (Ecto_sp2_M_contig5892_12638_1) or (Ecto_sp2_M_contig4528_10694_1) or (Ecto_sp2_M_contig7482_14509_1).
Subsystem: norspermidine biosynthesis

- L-aspartate 4-semialdehyde + phosphate + NADP+ <=> L-aspartyl-4-phosphate + NADPH + H+ in the cytosol. L-Aspartate-4-semialdehyde:NADP+ oxidoreductase (phosphorylating), encoded by (predicted_C_okamuranus_02622_vs_Ecto-sp2_M_contig3888) or (predicted_SJ08677_vs_Ecto-sp2_M_contig3888).
- L-aspartate + ATP => L-aspartyl-4-phosphate + ADP in the cytosol. ATP:L-aspartate 4-phosphotransferase, encoded by (Ecto_sp2_M_contig4133_10131_1 and Ecto_sp2_M_contig7482_14509_1) or (Ecto_sp2_M_contig5892_12638_1) or (Ecto_sp2_M_contig4528_10694_1) or (Ecto_sp2_M_contig7482_14509_1).
Subsystem: platensimycin biosynthesis

- L-aspartate 4-semialdehyde + phosphate + NADP+ <=> L-aspartyl-4-phosphate + NADPH + H+ in the cytosol. L-Aspartate-4-semialdehyde:NADP+ oxidoreductase (phosphorylating), encoded by (predicted_C_okamuranus_02622_vs_Ecto-sp2_M_contig3888) or (predicted_SJ08677_vs_Ecto-sp2_M_contig3888).
- L-aspartate + ATP => L-aspartyl-4-phosphate + ADP in the cytosol. ATP:L-aspartate 4-phosphotransferase, encoded by (Ecto_sp2_M_contig4133_10131_1 and Ecto_sp2_M_contig7482_14509_1) or (Ecto_sp2_M_contig5892_12638_1) or (Ecto_sp2_M_contig4528_10694_1) or (Ecto_sp2_M_contig7482_14509_1).
Subsystem: L-methionine biosynthesis IV

- L-aspartate 4-semialdehyde + phosphate + NADP+ <=> L-aspartyl-4-phosphate + NADPH + H+ in the cytosol. L-Aspartate-4-semialdehyde:NADP+ oxidoreductase (phosphorylating), encoded by (predicted_C_okamuranus_02622_vs_Ecto-sp2_M_contig3888) or (predicted_SJ08677_vs_Ecto-sp2_M_contig3888).
- L-aspartate + ATP => L-aspartyl-4-phosphate + ADP in the cytosol. ATP:L-aspartate 4-phosphotransferase, encoded by (Ecto_sp2_M_contig4133_10131_1 and Ecto_sp2_M_contig7482_14509_1) or (Ecto_sp2_M_contig5892_12638_1) or (Ecto_sp2_M_contig4528_10694_1) or (Ecto_sp2_M_contig7482_14509_1).
Subsystem: spermidine biosynthesis II

- L-aspartate 4-semialdehyde + phosphate + NADP+ <=> L-aspartyl-4-phosphate + NADPH + H+ in the cytosol. L-Aspartate-4-semialdehyde:NADP+ oxidoreductase (phosphorylating), encoded by (predicted_C_okamuranus_02622_vs_Ecto-sp2_M_contig3888) or (predicted_SJ08677_vs_Ecto-sp2_M_contig3888).
- L-aspartate + ATP => L-aspartyl-4-phosphate + ADP in the cytosol. ATP:L-aspartate 4-phosphotransferase, encoded by (Ecto_sp2_M_contig4133_10131_1 and Ecto_sp2_M_contig7482_14509_1) or (Ecto_sp2_M_contig5892_12638_1) or (Ecto_sp2_M_contig4528_10694_1) or (Ecto_sp2_M_contig7482_14509_1).
Subsystem: cremeomycin biosynthesis

- L-aspartate 4-semialdehyde + phosphate + NADP+ <=> L-aspartyl-4-phosphate + NADPH + H+ in the cytosol. L-Aspartate-4-semialdehyde:NADP+ oxidoreductase (phosphorylating), encoded by (predicted_C_okamuranus_02622_vs_Ecto-sp2_M_contig3888) or (predicted_SJ08677_vs_Ecto-sp2_M_contig3888).
- L-aspartate + ATP => L-aspartyl-4-phosphate + ADP in the cytosol. ATP:L-aspartate 4-phosphotransferase, encoded by (Ecto_sp2_M_contig4133_10131_1 and Ecto_sp2_M_contig7482_14509_1) or (Ecto_sp2_M_contig5892_12638_1) or (Ecto_sp2_M_contig4528_10694_1) or (Ecto_sp2_M_contig7482_14509_1).
Subsystem: grixazone biosynthesis

- H+ + L-aspartate => β-alanine + CO2 in the cytosol. L-Aspartate 1-carboxy-lyase, encoded by predicted_S_polyschides_M_contig76306_17349_1_vs_Ecto-sp2_M_contig1734.
Subsystem: beta-alanine biosynthesis III

- citrate + CoA + ATP => oxaloacetate + acetyl-CoA + phosphate + ADP in the cytosol. ATP:citrate oxaloacetate-lyase ((pro-3S)-CH2COO- ->acetyl-CoA), encoded by (Ecto_sp2_M_contig13590_2548_1 and Ecto_sp2_M_contig5824_12534_1) or (Ecto_sp2_M_contig5824_12534_1) or (Ecto_sp2_M_contig13590_2548_1).
Subsystem: acetyl-CoA biosynthesis III (from citrate)

- ATP [cytosol] + H2O [cytosol] + 3 H+ [cytosol] <=> ADP [cytosol] + phosphate [cytosol] + 4 H+ [extracellular]. ATP synthase (four protons for one ATP), encoded by (Ecto_sp2_M_contig834_15340_1) or (Ecto_sp2_M_contig5002_11409_1) or (Ecto_sp2_M_contig3156_8446_1) or (Ecto_sp2_M_contig158_3758_1) or (Ecto_sp2_M_contig9451_16360_1 and Ecto_sp2_M_contig13162_2275_1) or (Ecto_sp2_M_contig20669_5691_1) or (Ecto_sp2_M_contig10657_513_1) or (Ecto_sp2_M_contig27838_7613_1) or (Ecto_sp2_M_contig15132_3428_1) or (Ecto_sp2_M_contig9127_16077_1) or (Ecto_sp2_M_contig9451_16360_1) or (Ecto_sp2_M_contig12869_2102_1) or (Ecto_sp2_M_contig20985_5807_1) or (Ecto_sp2_M_contig20985_5807_1 and Ecto_sp2_M_contig5002_11409_1 and Ecto_sp2_M_contig20669_5691_1) or (Ecto_sp2_M_contig20985_5807_1 and Ecto_sp2_M_contig20669_5691_1) or (Ecto_sp2_M_contig13162_2275_1) or (Ecto_sp2_M_contig4482_10633_1) or (Ecto_sp2_M_contig895_15918_1) or (Ecto_sp2_M_contig1064_504_1) or (Ecto_sp2_M_contig2977_8053_1) or (Ecto_sp2_M_contig4365_10452_1) or (Ecto_sp2_M_contig834_15341_1) or (Ecto_sp2_M_contig8551_15559_1) or (Ecto_sp2_M_contig8815_15800_1) or (Ecto_sp2_M_contig1678_4219_1).
Subsystem: ATP biosynthesis

- betaine aldehyde + NAD+ + H2O <=> 2 H+ + glycine betaine + NADH in the cytosol. p-cumic alcohol:NAD+ oxidoreductase, encoded by (Ecto_sp2_M_contig1272_1987_1) or (Ecto_sp2_M_contig1709_4351_1).
Subsystem: glycine betaine biosynthesis II (Gram-positive bacteria)

- choline + an oxidized electron carrier <=> betaine aldehyde + a reduced two electron carrier in the cytosol. Choline dehydrogenase, encoded by Ecto_sp2_M_contig1272_1987_1.
- betaine aldehyde + NAD+ + H2O <=> 2 H+ + glycine betaine + NADH in the cytosol. p-cumic alcohol:NAD+ oxidoreductase, encoded by (Ecto_sp2_M_contig1272_1987_1) or (Ecto_sp2_M_contig1709_4351_1).
Subsystem: choline degradation I

- choline + an oxidized electron carrier <=> betaine aldehyde + a reduced two electron carrier in the cytosol. Choline dehydrogenase, encoded by Ecto_sp2_M_contig1272_1987_1.
- betaine aldehyde + NAD+ + H2O <=> 2 H+ + glycine betaine + NADH in the cytosol. p-cumic alcohol:NAD+ oxidoreductase, encoded by (Ecto_sp2_M_contig1272_1987_1) or (Ecto_sp2_M_contig1709_4351_1).
Subsystem: glycine betaine biosynthesis I (Gram-negative bacteria)

- betaine aldehyde + NAD+ + H2O <=> 2 H+ + glycine betaine + NADH in the cytosol. p-cumic alcohol:NAD+ oxidoreductase, encoded by (Ecto_sp2_M_contig1272_1987_1) or (Ecto_sp2_M_contig1709_4351_1).
Subsystem: choline degradation IV

- betaine aldehyde + NAD+ + H2O <=> 2 H+ + glycine betaine + NADH in the cytosol. p-cumic alcohol:NAD+ oxidoreductase, encoded by (Ecto_sp2_M_contig1272_1987_1) or (Ecto_sp2_M_contig1709_4351_1).
Subsystem: glycine betaine biosynthesis III (plants)

- H2O + 5,6-dihydrouracil <=> H+ + 3-ureidopropanoate in the cytosol. 5,6-Dihydrouracil amidohydrolase, encoded by Ecto_sp2_M_contig1511_3415_1.
- 3-ureidopropanoate + H2O + 2 H+ => β-alanine + ammonium + CO2 in the cytosol. N-Carbamoyl-beta-alanine amidohydrolase, encoded by Ecto_sp2_M_contig3040_8212_1.
Subsystem: uracil degradation I (reductive)

- L-isoleucine + 2-oxoglutarate <=> L-glutamate + (3S)-3-methyl-2-oxopentanoate in the cytosol. L-Isoleucine:2-oxoglutarate aminotransferase, encoded by (Ecto_sp2_M_contig5337_11884_1) or (Ecto_sp2_M_contig9246_16186_1) or (Ecto_sp2_M_contig9468_16376_1).
Subsystem: anteiso-branched-chain fatty acid biosynthesis

- L-isoleucine + 2-oxoglutarate <=> L-glutamate + (3S)-3-methyl-2-oxopentanoate in the cytosol. L-Isoleucine:2-oxoglutarate aminotransferase, encoded by (Ecto_sp2_M_contig5337_11884_1) or (Ecto_sp2_M_contig9246_16186_1) or (Ecto_sp2_M_contig9468_16376_1).
- ATP + 2-methylbutanoate + CoA => diphosphate + AMP + (2S)-2-methylbutanoyl-CoA in the cytosol. RXN-18448, encoded by Ecto_sp2_M_contig4325_10404_1.
Subsystem: L-isoleucine biosynthesis V

- L-isoleucine + 2-oxoglutarate <=> L-glutamate + (3S)-3-methyl-2-oxopentanoate in the cytosol. L-Isoleucine:2-oxoglutarate aminotransferase, encoded by (Ecto_sp2_M_contig5337_11884_1) or (Ecto_sp2_M_contig9246_16186_1) or (Ecto_sp2_M_contig9468_16376_1).
Subsystem: L-isoleucine degradation II

- L-isoleucine + 2-oxoglutarate <=> L-glutamate + (3S)-3-methyl-2-oxopentanoate in the cytosol. L-Isoleucine:2-oxoglutarate aminotransferase, encoded by (Ecto_sp2_M_contig5337_11884_1) or (Ecto_sp2_M_contig9246_16186_1) or (Ecto_sp2_M_contig9468_16376_1).
Subsystem: PWY-8184

- L-leucine + 2-oxoglutarate <=> L-glutamate + 4-methyl-2-oxopentanoate in the cytosol. L-Leucine:2-oxoglutarate aminotransferase, encoded by (Ecto_sp2_M_contig9468_16376_1) or (Ecto_sp2_M_contig5337_11884_1) or (Ecto_sp2_M_contig9246_16186_1).
Subsystem: L-leucine degradation IV (Stickland reaction)

- L-leucine + 2-oxoglutarate <=> L-glutamate + 4-methyl-2-oxopentanoate in the cytosol. L-Leucine:2-oxoglutarate aminotransferase, encoded by (Ecto_sp2_M_contig9468_16376_1) or (Ecto_sp2_M_contig5337_11884_1) or (Ecto_sp2_M_contig9246_16186_1).
Subsystem: L-leucine degradation V (oxidative Stickland reaction)

- L-leucine + 2-oxoglutarate <=> L-glutamate + 4-methyl-2-oxopentanoate in the cytosol. L-Leucine:2-oxoglutarate aminotransferase, encoded by (Ecto_sp2_M_contig9468_16376_1) or (Ecto_sp2_M_contig5337_11884_1) or (Ecto_sp2_M_contig9246_16186_1).
Subsystem: odd iso-branched-chain fatty acid biosynthesis

- L-leucine + 2-oxoglutarate <=> L-glutamate + 4-methyl-2-oxopentanoate in the cytosol. L-Leucine:2-oxoglutarate aminotransferase, encoded by (Ecto_sp2_M_contig9468_16376_1) or (Ecto_sp2_M_contig5337_11884_1) or (Ecto_sp2_M_contig9246_16186_1).
Subsystem: L-leucine degradation III

- L-valine + 2-oxoglutarate <=> L-glutamate + 3-methyl-2-oxobutanoate in the cytosol. L-Valine:2-oxoglutarate aminotransferase, encoded by (Ecto_sp2_M_contig9246_16186_1) or (Ecto_sp2_M_contig9468_16376_1) or (Ecto_sp2_M_contig5337_11884_1).
Subsystem: L-valine degradation III (oxidative Stickland reaction)

- L-valine + 2-oxoglutarate <=> L-glutamate + 3-methyl-2-oxobutanoate in the cytosol. L-Valine:2-oxoglutarate aminotransferase, encoded by (Ecto_sp2_M_contig9246_16186_1) or (Ecto_sp2_M_contig9468_16376_1) or (Ecto_sp2_M_contig5337_11884_1).
Subsystem: L-valine degradation II

- L-valine + 2-oxoglutarate <=> L-glutamate + 3-methyl-2-oxobutanoate in the cytosol. L-Valine:2-oxoglutarate aminotransferase, encoded by (Ecto_sp2_M_contig9246_16186_1) or (Ecto_sp2_M_contig9468_16376_1) or (Ecto_sp2_M_contig5337_11884_1).
Subsystem: L-alanine biosynthesis I

- L-valine + 2-oxoglutarate <=> L-glutamate + 3-methyl-2-oxobutanoate in the cytosol. L-Valine:2-oxoglutarate aminotransferase, encoded by (Ecto_sp2_M_contig9246_16186_1) or (Ecto_sp2_M_contig9468_16376_1) or (Ecto_sp2_M_contig5337_11884_1).
Subsystem: even iso-branched-chain fatty acid biosynthesis

- cis-dienelactone + H2O => 2-maleylacetate + H+ in the cytosol. 4-Carboxymethylenebut-2-en-4-olide lactonohydrolase, encoded by (Ecto_sp2_M_contig8204_15189_1) or (Ecto_sp2_M_contig19017_5123_1) or (Ecto_sp2_M_contig2470_6871_1) or (Ecto_sp2_M_contig5649_12303_1).
Subsystem: 4-chlorocatechol degradation

- cis-dienelactone + H2O => 2-maleylacetate + H+ in the cytosol. 4-Carboxymethylenebut-2-en-4-olide lactonohydrolase, encoded by (Ecto_sp2_M_contig8204_15189_1) or (Ecto_sp2_M_contig19017_5123_1) or (Ecto_sp2_M_contig2470_6871_1) or (Ecto_sp2_M_contig5649_12303_1).
Subsystem: 3-chlorocatechol degradation II (ortho)

- β-alanine + L-histidine + ATP => H+ + carnosine + ADP + phosphate in the cytosol. L-histidine:beta-alanine ligase (ADP-forming), encoded by (Ecto_sp2_M_contig802_15021_1) or (Ecto_sp2_M_contig2962_8021_1) or (Ecto_sp2_M_contig15699_3710_1).
Subsystem: carnosine biosynthesis

- 2 hydrogen peroxide => 2 H2O + dioxygen in the cytosol. hydrogen-peroxide:hydrogen-peroxide oxidoreductase, encoded by (Ecto_sp2_M_contig2020_5530_1 and Ecto_sp2_M_contig1339_2418_1) or (Ecto_sp2_M_contig226_6320_1) or (Ecto_sp2_M_contig806_15057_1) or (Ecto_sp2_M_contig655_13482_1) or (Ecto_sp2_M_contig4874_11202_1) or (Ecto_sp2_M_contig1339_2418_1) or (Ecto_sp2_M_contig655_13480_1) or (Ecto_sp2_M_contig2500_6957_1) or (Ecto_sp2_M_contig3831_9636_1) or (Ecto_sp2_M_contig2020_5530_1) or (Ecto_sp2_M_contig655_13481_1) or (Ecto_sp2_M_contig91_16052_1 and Ecto_sp2_M_contig3831_9636_1) or (Ecto_sp2_M_contig655_13482_1 and Ecto_sp2_M_contig655_13481_1 and Ecto_sp2_M_contig226_6320_1) or (Ecto_sp2_M_contig4874_11202_1 and Ecto_sp2_M_contig1357_2531_1) or (Ecto_sp2_M_contig91_16052_1 and Ecto_sp2_M_contig3831_9636_1 and Ecto_sp2_M_contig2020_5530_1 and Ecto_sp2_M_contig1339_2418_1) or (Ecto_sp2_M_contig91_16052_1) or (Ecto_sp2_M_contig12847_2085_1 and Ecto_sp2_M_contig14362_3031_1).
Subsystem: methanol oxidation to formaldehyde IV

- 2 hydrogen peroxide => 2 H2O + dioxygen in the cytosol. hydrogen-peroxide:hydrogen-peroxide oxidoreductase, encoded by (Ecto_sp2_M_contig2020_5530_1 and Ecto_sp2_M_contig1339_2418_1) or (Ecto_sp2_M_contig226_6320_1) or (Ecto_sp2_M_contig806_15057_1) or (Ecto_sp2_M_contig655_13482_1) or (Ecto_sp2_M_contig4874_11202_1) or (Ecto_sp2_M_contig1339_2418_1) or (Ecto_sp2_M_contig655_13480_1) or (Ecto_sp2_M_contig2500_6957_1) or (Ecto_sp2_M_contig3831_9636_1) or (Ecto_sp2_M_contig2020_5530_1) or (Ecto_sp2_M_contig655_13481_1) or (Ecto_sp2_M_contig91_16052_1 and Ecto_sp2_M_contig3831_9636_1) or (Ecto_sp2_M_contig655_13482_1 and Ecto_sp2_M_contig655_13481_1 and Ecto_sp2_M_contig226_6320_1) or (Ecto_sp2_M_contig4874_11202_1 and Ecto_sp2_M_contig1357_2531_1) or (Ecto_sp2_M_contig91_16052_1 and Ecto_sp2_M_contig3831_9636_1 and Ecto_sp2_M_contig2020_5530_1 and Ecto_sp2_M_contig1339_2418_1) or (Ecto_sp2_M_contig91_16052_1) or (Ecto_sp2_M_contig12847_2085_1 and Ecto_sp2_M_contig14362_3031_1).
- 2 superoxide + 2 H+ => hydrogen peroxide + dioxygen in the cytosol. Superoxide:superoxide oxidoreductase, encoded by (Ecto_sp2_M_contig6176_12997_1) or (Ecto_sp2_M_contig1669_4172_1) or (Ecto_sp2_M_contig880_15783_1) or (Ecto_sp2_M_contig513_11581_1) or (Ecto_sp2_M_contig1852_4949_1) or (Ecto_sp2_M_contig5359_11912_1) or (Ecto_sp2_M_contig5359_11912_1 and Ecto_sp2_M_contig880_15783_1) or (Ecto_sp2_M_contig2756_7559_1).
Subsystem: superoxide radicals degradation

- ATP + CMP <=> ADP + CDP in the cytosol. ATP:CMP phosphotransferase, encoded by (Ecto_sp2_M_contig7931_14932_1) or (Ecto_sp2_M_contig5293_11816_1) or (Ecto_sp2_M_contig2488_6915_1) or (Ecto_sp2_M_contig2869_7808_1) or (Ecto_sp2_M_contig2869_7808_1 and Ecto_sp2_M_contig7931_14932_1) or (Ecto_sp2_M_contig1754_4554_1).
- ATP + CDP => ADP + CTP in the cytosol. nucleoside diphosphate kinase, encoded by (Ecto_sp2_M_contig5293_11816_1) or (Ecto_sp2_M_contig1754_4554_1) or (Ecto_sp2_M_contig8985_15952_1) or (Ecto_sp2_M_contig126_1892_1) or (Ecto_sp2_M_contig2928_7945_1) or (Ecto_sp2_M_contig9969_16819_1) or (Ecto_sp2_M_contig4720_10979_1) or (Ecto_sp2_M_contig6597_13528_1) or (Ecto_sp2_M_contig12022_1541_1) or (Ecto_sp2_M_contig2869_7808_1) or (Ecto_sp2_M_contig2571_7155_1) or (Ecto_sp2_M_contig3102_8329_1) or (Ecto_sp2_M_contig7931_14932_1) or (Ecto_sp2_M_contig981_16691_1) or (Ecto_sp2_M_contig9458_16367_1) or (Ecto_sp2_M_contig411_10101_1) or (Ecto_sp2_M_contig2835_7738_1) or (Ecto_sp2_M_contig2928_7945_1 and Ecto_sp2_M_contig9969_16819_1) or (Ecto_sp2_M_contig8493_15494_1) or (Ecto_sp2_M_contig11440_1113_1) or (Ecto_sp2_M_contig9458_16367_1 and Ecto_sp2_M_contig30803_8283_1 and Ecto_sp2_M_contig11440_1113_1) or (Ecto_sp2_M_contig5929_12681_1) or (Ecto_sp2_M_contig12022_1541_1 and Ecto_sp2_M_contig6597_13528_1) or (Ecto_sp2_M_contig30803_8283_1).
Subsystem: CMP phosphorylation

- UDP-α-D-glucose + cellulose => cellulose + UDP in the cytosol. CELLULOSE-SYNTHASE-UDP-FORMING-RXN, encoded by (Ecto_sp2_M_contig3854_9674_1) or (Ecto_sp2_M_contig1907_5140_1) or (Ecto_sp2_M_contig3408_8891_1) or (Ecto_sp2_M_contig4970_11345_1) or (Ecto_sp2_M_contig6753_13721_1) or (Ecto_sp2_M_contig1497_3342_1) or (Ecto_sp2_M_contig4970_11345_1 and Ecto_sp2_M_contig3854_9674_1) or (Ecto_sp2_M_contig20036_5485_1 and Ecto_sp2_M_contig15774_3747_1 and Ecto_sp2_M_contig9743_16633_1 and Ecto_sp2_M_contig4646_10863_1) or (Ecto_sp2_M_contig8151_15139_1 and Ecto_sp2_M_contig4667_10891_1).
Subsystem: cellulose biosynthesis